One subsystem of AGORA2 Escherichia coli O104 H4 str 11 4632 C4, a genome-scale metabolic model of Escherichia coli O104 H4 str 11 4632 C4, version 2.01: 32 reactions and 38 genes.

- 2 isobutyryl-CoA(4-) + O2 → 2 2-Methylprop-2-enoyl-CoA + 2 H2O in the cytosol. acyl-CoA dehydrogenase (Isobutiryl-CoA) (EC 1.3.8.1), encoded by EUNG_RS24965. MetaNetX MNXR428.
- L-leucine ⇌ (3R)-beta-Leucine in the cytosol. (2S)-alpha-Leucine 2,3-aminomutase, encoded by EUNG_RS13270.
- (R)-2,3-Dihydroxy-3-methylbutanoate → 3-methyl-2-oxobutanoate + H2O in the cytosol. dihydroxy-acid dehydratase (2,3-dihydroxy-3-methylbutanoate) (EC 4.2.1.9), encoded by 1068620.3.4257.peg. MetaNetX MNXR68691.
- 3-Carboxy-3-hydroxy-4-methylpentanoate + CoA + H+ ⇌ 3-methyl-2-oxobutanoate + Acetyl-CoA + H2O in the cytosol. 3-methyl-2-oxobutanoate synthase (EC 2.3.3.13, 4.1.3.12), encoded by 1068620.3.5043.peg. MetaNetX MNXR3135.
- 2-Oxoglutarate + L-valine ⇌ 3-methyl-2-oxobutanoate + L-glutamate in the cytosol. Valine Transaminase (EC 2.6.1.42, 2.6.1.6), encoded by 1068620.3.4256_18.peg. KEGG R01214; MetaNetX MNXR96230.
- Pyruvate + L-valine ⇌ 3-methyl-2-oxobutanoate + L-alanine in the cytosol. Valine-pyruvate aminotransferase, reversible (EC 2.6.1.66), encoded by 1068620.3.3999.peg. MetaNetX MNXR5342.
- 2-Oxoglutarate + L-isoleucine ⇌ 3-methyl-2-oxopentanoate + L-glutamate in the cytosol. Isoleucine Transaminase (EC 2.6.1.42), encoded by 1068620.3.4256_18.peg. Rhea 24804; KEGG R02199; MetaNetX MNXR96228.
- 3-methyl-2-oxopentanoate + CoA + NAD+ → 2-methylbutanoyl-CoA(4-) + CO2 + NADH in the cytosol. 2-oxoisovalerate dehydrogenase (acylating; 3-methyl-2-oxopentanoate) (EC 1.2.1.25), no gene assigned. MetaNetX MNXR79602.
- 2 2-methylbutanoyl-CoA(4-) + O2 → 2 2-methylcrotonoyl-CoA(4-) + 2 H2O in the cytosol. (S)-2-methylbutanoyl-CoA:oxygen 2,3-oxidoreductase (EC 1.3.8.1), encoded by EUNG_RS24965. MetaNetX MNXR79601.
- 2-Oxoglutarate + L-leucine ⇌ 4-methyl-2-oxopentanoate + L-glutamate in the cytosol. Leucine Transaminase (EC 2.6.1.42, 2.6.1.6, 2.6.1.67), encoded by 1068620.3.4256_18.peg. Rhea 18324; KEGG R01090; MetaNetX MNXR96229.
- 4-methyl-2-oxopentanoate + CoA + NAD+ ⇌ CO2 + Isovaleryl-CoA + NADH in the cytosol. 2-oxoisovalerate dehydrogenase (acylating; 4-methyl-2-oxopentaoate) (EC 1.2.1.25), no gene assigned. MetaNetX MNXR3955.
- 3-hydroxy-2-methylpropanoate + NAD+ → 2-methyl-3-oxopropanoate + H+ + NADH in the cytosol. 3 hydroxyisobutyrate dehydrogenase (EC 1.1.1.31), encoded by EUNG_RS12920 or EUNG_RS04700. MetaNetX MNXR2960.
- D-erythro-3-Methylmalate + NAD+ → 2-Oxobutanoate + CO2 + NADH in the cytosol. (2R,3S)-3-methylmalate:NAD+ oxidoreductase, encoded by 1068620.3.5042.peg.
- 2-Oxobutanoate + Hydroxy ethyl Thiamin diphosphate ⇌ (S)-2-Aceto-2-hydroxybutanoate + Thiamine diphosphate in the cytosol. (S)-2-Aceto-2-hydroxybutanoate pyruvate-lyase (carboxylating) (EC 2.2.1.6), encoded by 1068620.3.4158_7.peg or 1068620.3.4159_6.peg or 1068620.3.4254_6.peg or 1068620.3.4255_7.peg or 1068620.3.5048_6.peg or 1068620.3.5049_7.peg. MetaNetX MNXR79679.
- (S)-2-Aceto-2-hydroxybutanoate ⇌ (R)-3-Hydroxy-3-methyl-2-oxopentanoate in the cytosol. (S)-2-Aceto-2-hydroxybutanoate isomerase (EC 1.1.1.86, 5.4.99.3), encoded by (EUNG_RS05065 or WP_001387186.1) or (EUNG_RS05065 or WP_001387186.1). MetaNetX MNXR76597.
- (R)-2,3-Dihydroxy-3-methylpentanoate + NADP+ ⇌ (R)-3-Hydroxy-3-methyl-2-oxopentanoate + H+ + NADPH in the cytosol. (R)-2,3-Dihydroxy-3-methylpentanoate:NADP+ oxidoreductase (EC 1.1.1.86), encoded by (EUNG_RS05065 or WP_001387186.1) or (EUNG_RS05065 or WP_001387186.1). MetaNetX MNXR83171.
- (S)-2-Aceto-2-hydroxybutanoate + H+ + NADPH ⇌ (R)-2,3-Dihydroxy-3-methylpentanoate + NADP+ in the cytosol. ketol-acid reductoisomerase (2-Acetolactate) (EC 1.1.1.86), encoded by 1068620.3.4260.peg.
- (R)-2,3-Dihydroxy-3-methylpentanoate → 3-methyl-2-oxopentanoate + H2O in the cytosol. Dihydroxy-acid dehydratase (2,3-dihydroxy-3-methylpentanoate) (EC 4.2.1.9), encoded by 1068620.3.4257.peg. MetaNetX MNXR79704.
- H+ + Pyruvate + Thiamine diphosphate → CO2 + Hydroxy ethyl Thiamin diphosphate in the cytosol. pyruvatethiamin diphosphate acetaldehydetransferase (EC 2.2.1.6), encoded by ((EUNG_RS0127130 or WP_001252744.1 or EUNG_RS05090 or EUNG_RS01400 or EUNG_RS05585) and (EUNG_RS05095 or EUNG_RS05580 or EUNG_RS01405)) or (EUNG_RS01235 or WP_000003820.1) or (WP_001387298.1 or WP_000168480.1). MetaNetX MNXR73600.
- (S)-2-Acetolactate + Thiamine diphosphate ⇌ Hydroxy ethyl Thiamin diphosphate + Pyruvate in the cytosol. 2-Acetolactate pyruvate-lyase (carboxylating) (EC 2.2.1.6), encoded by 1068620.3.4158_7.peg or 1068620.3.4159_6.peg or 1068620.3.4254_6.peg or 1068620.3.4255_7.peg or 1068620.3.5048_6.peg or 1068620.3.5049_7.peg. MetaNetX MNXR70454.
- H+ + 2 Pyruvate → (S)-2-Acetolactate + CO2 in the cytosol. acetolactate synthase (EC 2.2.1.6), encoded by WP_001387298.1 or WP_000168480.1. MetaNetX MNXR68259.
- (S)-2-Acetolactate ⇌ 2-Oxo-3-hydroxyisovalerate in the cytosol. (S)-2-Acetolactate isomerase (EC 5.4.99.3, 1.1.1.86), encoded by 1068620.3.4260.peg. MetaNetX MNXR74397.
- (R)-2,3-Dihydroxy-3-methylbutanoate + NADP+ ⇌ 2-Oxo-3-hydroxyisovalerate + H+ + NADPH in the cytosol. ketol-acid reductoisomerase (2,3-dihydroxy-3-methylbutanoate) (EC 1.1.1.86), encoded by 1068620.3.4260.peg. MetaNetX MNXR74267.
- (R)-2,3-Dihydroxy-3-methylbutanoate + NADP+ ⇌ (S)-2-Acetolactate + H+ + NADPH in the cytosol. ketol-acid reductoisomerase (2,3-dihydroxy-3-methylbutanoate) (EC 1.1.1.86), encoded by 1068620.3.4260.peg. MetaNetX MNXR69294.
- S-Acetyldihydrolipoamide + Thiamine diphosphate → Hydroxy ethyl Thiamin diphosphate + lipoamide in the cytosol. Lipoamide synthase (EC 1.2.4.1), encoded by WP_000003820.1 or EUNG_RS01235. MetaNetX MNXR79609.
- 3-Carboxy-2-hydroxy-4-methylpentanoate + NAD+ ⇌ 3-Carboxy-4-methyl-2-oxopentanoate + H+ + NADH in the cytosol. 3-isopropylmalate dehydrogenase (EC 1.1.1.85), encoded by 1068620.3.5042.peg. MetaNetX MNXR3132.
- 3-Carboxy-4-methyl-2-oxopentanoate + H+ → 4-methyl-2-oxopentanoate + CO2 in the cytosol. 2-Oxo-4-methyl-3-carboxypentanoate decarboxylation (EC 1.1.1.85), no gene assigned. MetaNetX MNXR3962.
- 3-Carboxy-2-hydroxy-4-methylpentanoate ⇌ 2-Isopropylmaleate + H2O in the cytosol. 3-isopropylmalate dehydratase (EC 4.2.1.33), encoded by 1068620.3.5040_16.peg or 1068620.3.5041_15.peg. MetaNetX MNXR3134.
- 2-Isopropylmaleate + H2O ⇌ 3-Carboxy-3-hydroxy-4-methylpentanoate in the cytosol. 2-isopropylmalate hydratase (EC 4.2.1.33), encoded by 1068620.3.5040_16.peg or 1068620.3.5041_15.peg. MetaNetX MNXR3133.
- 2-methylacetoacetyl-CoA(4-) + CoA → Acetyl-CoA + Propanoyl-CoA in the cytosol. 2-Methylacetyl-CoA thiolase (EC 2.3.1.16), encoded by WP_000531990.1 or EUNG_RS04705 or WP_000438788.1 or EUNG_RS12915. MetaNetX MNXR342.
- H+ + (S)-methylmalonyl-CoA(5-) → CO2 + Propanoyl-CoA in the cytosol. Methylmalonyl Coenzyme A Decarboxylase (EC 4.1.1.9), encoded by EUNG_RS10050 or WP_000122080.1. MetaNetX MNXR74464.
- L-erythro-3-Methylmalyl-CoA ⇌ H2O + H+ + Mesaconyl-CoA in the cytosol. (2R,3S)-2-methylmalyl-CoA hydro-lyase (2-methylfumaryl-CoA-forming), encoded by EUNG_RS04700 or EUNG_RS12920.

Genes: EUNG_RS05065, WP_001387186.1, 1068620.3.5043.peg, 1068620.3.4158_7.peg, 1068620.3.4159_6.peg, 1068620.3.4254_6.peg, 1068620.3.4255_7.peg, 1068620.3.5048_6.peg, 1068620.3.5049_7.peg, WP_001387298.1, WP_000168480.1, EUNG_RS0127130, WP_001252744.1, EUNG_RS05090, EUNG_RS01400, EUNG_RS05585, EUNG_RS05095, EUNG_RS05580, EUNG_RS01405, EUNG_RS01235, WP_000003820.1, EUNG_RS24965, 1068620.3.4260.peg, EUNG_RS13270, 1068620.3.4257.peg, EUNG_RS12920, EUNG_RS04700, 1068620.3.4256_18.peg, 1068620.3.5042.peg, 1068620.3.5040_16.peg, 1068620.3.5041_15.peg, WP_000531990.1, EUNG_RS04705, WP_000438788.1, EUNG_RS12915, EUNG_RS10050, WP_000122080.1, 1068620.3.3999.peg

Subsystem: Valine, leucine, and isoleucine metabolism